Pyruvate metabolism in an organism or community that the file does not name
Subsystem of Thioalkalivibrio_SEED_model (Leosair/MetNet), a genome-scale metabolic model of an organism or community that the file does not name. It holds 7 reactions and 8 genes.
The model file names no subsystems; reactions are grouped by the subsystem or pathway that their identifiers have in BiGG, VMH, KEGG or MetaCyc, so a group may be only a fragment of its pathway.

1. phosphate oxaloacetate carboxy lyase adding phosphatephosphoenolpyruvate forming (rxn00251_c0), EC 4.1.1.31
   Phosphate + Oxaloacetate + H+ <=> H2O + CO2 + Phosphoenolpyruvate  (cytosol_0)
   Genes: fig.6666666.1085916.peg.2034

2. (S)-Lactate:ferricytochrome-c 2-oxidoreductase (rxn00145_c0), EC 1.1.2.3
   2 Cytochrome c3+ + L-Lactate <=> Pyruvate + 2 H+ + 2 Cytochrome c2+  (cytosol_0)
   Genes: fig.6666666.1085916.peg.2272

3. ATP:pyruvate,water phosphotransferase (rxn00147_c0), EC 2.7.9.2
   H2O + ATP + Pyruvate => Phosphate + AMP + Phosphoenolpyruvate + 3 H+  (cytosol_0)
   Genes: fig.6666666.1085916.peg.2416 or fig.6666666.1085916.peg.1052

4. S lactate acetaldehyde lyase formate forming (rxn00542_c0), EC 4.1.2.36
   L-Lactate <=> Formate + Acetaldehyde  (cytosol_0)
   Genes: fig.6666666.1085916.peg.546

5. acetyl CoA glyoxylate C acetyltransferase thioester hydrolysing carboxymethyl forming (rxn00330_c0), EC 2.3.3.9, 4.1.3.2
   H2O + Acetyl-CoA + Glyoxalate => CoA + H+ + L-Malate  (cytosol_0)
   Genes: fig.6666666.1085916.peg.3015

6. S malate NAD plus oxidoreductase decarboxylating (rxn00159_c0), EC 1.1.1.38, 1.1.1.39
   NAD + L-Malate => NADH + CO2 + Pyruvate  (cytosol_0)
   Genes: fig.6666666.1085916.peg.2979

7. (S)-Malate:NADP+ oxidoreductase(oxaloacetate-decarboxylating) (rxn00161_c0), EC 1.1.1.40
   NADP + L-Malate => NADPH + CO2 + Pyruvate  (cytosol_0)
   Genes: fig.6666666.1085916.peg.3719